One subsystem of 1206733.4 (emmamglass/ProbioticsAndWomensHealth), a genome-scale metabolic model of Nocardia niigatensis NBRC 100131: 13 reactions and 12 genes.
The model file names no subsystems; reactions are grouped by the subsystem or pathway that their identifiers have in BiGG, VMH, KEGG or MetaCyc, so a group may be only a fragment of its pathway.
Identifiers like nsr:NS506_01214 are KEGG genes, often of other species, which seem to stand in for this genome's matching genes.

1. 2-C-methyl-D-erythritol 2,4-cyclodiphosphate synthase, EC 4.6.1.12
   2-C-methyl-D-erythritol2-4-cyclodiphosphate + CMP => 2-phospho-4--cytidine5-diphospho-2-C-methyl-D-erythritol  (cytosol)
   Genes: nsr:NS506_01214

2. Cdp-Me Kinase, EC 2.7.1.148
   4--cytidine5-diphospho-2-C-methyl-D-erythritol + ATP <=> ADP + H+ + 2-phospho-4--cytidine5-diphospho-2-C-methyl-D-erythritol  (cytosol)
   Genes: rgl:CS053_13765

3. (E)-4-hydroxy-3-methylbut-2-en-1-yl-diphosphate:oxidized ferredoxin, EC 1.17.7.1
   2 H+ + 2-C-methyl-D-erythritol2-4-cyclodiphosphate + 2 Reducedferredoxin <=> 1-Hydroxy-2-methyl-2-butenyl 4-diphosphate + H2O + 2 Oxidizedferredoxin  (cytosol)
   Genes: nsr:NS506_06380

4. (E)-4-hydroxy-3-methylbut-2-en-1-yl diphosphate reductase, EC 1.17.1.2
   NADH + H+ + 1-Hydroxy-2-methyl-2-butenyl 4-diphosphate => H2O + NAD + DMAPP  (cytosol)
   Genes: mtho:MOTHE_c13140

5. (2E,6E)-farnesyl diphosphate synthetase, EC 2.5.1.1
   DMAPP + Isopentenyldiphosphate => PPi + H+ + Geranyldiphosphate  (cytosol)
   Genes: nah:F5544_16740 or nsr:NS506_04613 or nsr:NS506_03336

6. (2E,6E)-farnesyl diphosphate synthase, EC 2.5.1.10
   Isopentenyldiphosphate + Geranyldiphosphate => PPi + H+ + Farnesyldiphosphate  (cytosol)
   Genes: nah:F5544_16740 or nsr:NS506_04613 or nsr:NS506_03336

7. Trans,Trans-Farnesyl-Diphosphate:Isopentenyl-Diphosphate Farnesyltranstransferase, EC 2.5.1.29
   Isopentenyldiphosphate + Farnesyldiphosphate => PPi + H+ + Geranylgeranyl diphosphate  (cytosol)
   Genes: nah:F5544_16740 or nsr:NS506_04613 or nsr:NS506_03336

8. Heppp Synthase, EC 2.5.1.30
   4 Isopentenyldiphosphate + Farnesyldiphosphate => all-trans-Heptaprenyl diphosphate + 4 PPi + 4 H+  (cytosol)
   Genes: sbh:SBI_00210

9. Undecaprenyl diphosphate synthase, EC 2.5.1.31
   8 Isopentenyldiphosphate + Farnesyldiphosphate => 8 PPi + 8 H+ + Bactoprenyl diphosphate  (cytosol)

10. Isopentenylpyrophosphate Isomerase, EC 5.3.3.2
   Isopentenyldiphosphate <=> DMAPP  (cytosol)
   Genes: dsx:GD604_09880 or nsr:NS506_05724

11. (E)-4-hydroxy-3-methylbut-2-en-1-yl diphosphate reductase, EC 1.17.1.2
   NADPH + H+ + 1-Hydroxy-2-methyl-2-butenyl 4-diphosphate => H2O + NADP + Isopentenyldiphosphate  (cytosol)
   Genes: mtho:MOTHE_c13140

12. 1-Deoxy-D-xylulose-5-phosphate isomeroreductase, EC 1.1.1.267
   2-C-methyl-D-erythritol4-phosphate + NADP <=> NADPH + H+ + 1-deoxy-D-xylulose5-phosphate  (cytosol)
   Genes: nsr:NS506_06384

13. Protein-S Isoprenylcysteine O-Methyltransferase, EC 2.1.1.100
   Protein C-terminal S-farnesyl-L-cysteine + S-Adenosyl-L-methionine <=> Protein C-terminal S-farnesyl-L-cysteine methyl ester + S-Adenosyl-homocysteine  (cytosol)
   Genes: xtn:FD63_00170

Genes: nah:F5544_16740, nsr:NS506_04613, nsr:NS506_03336, nsr:NS506_01214, dsx:GD604_09880, nsr:NS506_05724, sbh:SBI_00210, nsr:NS506_06380, nsr:NS506_06384, xtn:FD63_00170, rgl:CS053_13765, mtho:MOTHE_c13140

Subsystem: Terpenoid backbone biosynthesis